Biosynthesis of various plant secondary metabolites - Bdellovibrio bacteriovorus 109J
KEGG pathway bbac00999
Organism: Bdellovibrio bacteriovorus 109J (Prokaryotes > Bacteria > Bdellovibrionota > Bdellovibrio)
Genes are placed on KEGG's reference pathway by orthology. The organism may not use every step.
Class: Metabolism > Biosynthesis of other secondary metabolites

Reactions
  L-Methionine => S-Adenosyl-L-methionine. Orthophosphate + Diphosphate + S-Adenosyl-L-methionine <=> ATP + L-Methionine + H2O (R00177, EC 2.5.1.6). Catalysed by S-adenosylmethionine synthetase: EP01_18480.
  3-Dehydroshikimate => 3,5-Dehydroshikimate. 3-Dehydroshikimate + NADP+ <=> 3,5-Dehydroshikimate + NADPH + H+ (R12885, EC 1.1.1.25). Catalysed by shikimate dehydrogenase: EP01_03765.
